One subsystem of AGORA2 Staphylococcus aureus M0364, a genome-scale metabolic model of Staphylococcus aureus M0364, version 2.01: 160 reactions and 22 genes (part 2 of 2).

82. isotetradecanoyl-CDPdiacylglycerolsn-glycerol-3-phosphate 3-phosphatidyltransferase, EC 2.7.8.5
   CDP-1,2-diisotetradecanoylglycerol (12-methyl-tridecanoyl, iso-C14) + Glycerol 3-phosphate → CMP + proton + Phosphatidylglycerophosphate (12-methyltridecanoyl, iso-C14)  (cytosol)
   Genes: SYU_RS09980

83. isopentadecanoyl-glycerol-3-phosphate O-acyltransferase, EC 2.3.1.15
   Glycerol 3-phosphate + proton + fa3coa,Iso-C15:0 CoA Isopentadecanoyl-CoA → 1-isopentadecanoyl-sn-glycerol 3-phosphate (13-methyl-tetradecanoyl, iso-C15) + Coenzyme A  (cytosol)
   Genes: SYU_RS09705 and SYU_RS10330

84. isopentadecanoyl-1-acylglycerol-3-phosphate O-acyltransferase, EC 2.3.1.51
   1-isopentadecanoyl-sn-glycerol 3-phosphate (13-methyl-tetradecanoyl, iso-C15) + fa3coa,Iso-C15:0 CoA Isopentadecanoyl-CoA → Coenzyme A + proton + 1,2-diisopentadecanoyl-sn-glycerol 3-phosphate (13-methyl-tetradecanoyl, iso-C15)  (cytosol)
   Genes: SYU_RS12135

85. isopentadecanoyl-phosphatidate cytidylyltransferase, EC 2.7.7.41
   CTP + proton + 1,2-diisopentadecanoyl-sn-glycerol 3-phosphate (13-methyl-tetradecanoyl, iso-C15) → CDP-1,2-diisopentadecanoylglycerol (13-methyl-tetradecanoyl, iso-C15) + Diphosphate  (cytosol)
   Genes: SYU_RS09870

86. isopentadecanoyl-CDPdiacylglycerolsn-glycerol-3-phosphate 3-phosphatidyltransferase, EC 2.7.8.5
   CDP-1,2-diisopentadecanoylglycerol (13-methyl-tetradecanoyl, iso-C15) + Glycerol 3-phosphate → CMP + proton + Phosphatidylglycerophosphate (13-methyltetradecanoyl, iso-C15)  (cytosol)
   Genes: SYU_RS09980

87. isohexadecanoyl-glycerol-3-phosphate O-acyltransferase, EC 2.3.1.15
   Glycerol 3-phosphate + proton + fa6coa,Iso-C16:0 CoA Isohexadecanoyl-CoA → 1-isohexadecanoyl-sn-glycerol 3-phosphate (14-methyl-pentadecanoyl, iso-C16) + Coenzyme A  (cytosol)
   Genes: SYU_RS10330 and SYU_RS09705

88. isohexadecanoyl-1-acylglycerol-3-phosphate O-acyltransferase, EC 2.3.1.51
   1-isohexadecanoyl-sn-glycerol 3-phosphate (14-methyl-pentadecanoyl, iso-C16) + fa6coa,Iso-C16:0 CoA Isohexadecanoyl-CoA → Coenzyme A + proton + 1,2-diisohexadecanoyl-sn-glycerol 3-phosphate (14-methyl-pentadecanoyl, iso-C16)  (cytosol)
   Genes: SYU_RS12135

89. isohexadecanoyl-phosphatidate cytidylyltransferase, EC 2.7.7.41
   CTP + proton + 1,2-diisohexadecanoyl-sn-glycerol 3-phosphate (14-methyl-pentadecanoyl, iso-C16) → CDP-1,2-diisohexadecanoylglycerol (14-methyl-pentadecanoyl, iso-C16) + Diphosphate  (cytosol)
   Genes: SYU_RS09870

90. isohexadecanoyl-CDPdiacylglycerolsn-glycerol-3-phosphate 3-phosphatidyltransferase, EC 2.7.8.5
   CDP-1,2-diisohexadecanoylglycerol (14-methyl-pentadecanoyl, iso-C16) + Glycerol 3-phosphate → CMP + proton + Phosphatidylglycerophosphate (14-methylpentadecanoyl, iso-C16)  (cytosol)
   Genes: SYU_RS09980

91. isoheptadecanoyl-glycerol-3-phosphate O-acyltransferase, EC 2.3.1.15
   Glycerol 3-phosphate + fa11coa, Iso-C17:0 CoA Isoheptadecanoyl-CoA → 1-isoheptadecanoyl-sn-glycerol 3-phosphate (15-methyl-hexadecanoyl, iso-C17) + Coenzyme A  (cytosol)
   Genes: SYU_RS10330 and SYU_RS09705

92. isoheptadecanoyl-1-acylglycerol-3-phosphate O-acyltransferase, EC 2.3.1.51
   1-isoheptadecanoyl-sn-glycerol 3-phosphate (15-methyl-hexadecanoyl, iso-C17) + fa11coa, Iso-C17:0 CoA Isoheptadecanoyl-CoA → Coenzyme A + 1,2-diisoheptadecanoyl-sn-glycerol 3-phosphate (15-methyl-hexadecanoyl, iso-C17)  (cytosol)
   Genes: SYU_RS12135

93. isoheptadecanoyl-phosphatidate cytidylyltransferase, EC 2.7.7.41
   CTP + proton + 1,2-diisoheptadecanoyl-sn-glycerol 3-phosphate (15-methyl-hexadecanoyl, iso-C17) → CDP-1,2-diisoheptadecanoylglycerol (15-methyl-hexadecanoyl, iso-C17) + Diphosphate  (cytosol)
   Genes: SYU_RS09870

94. isoheptadecanoyl-CDPdiacylglycerolsn-glycerol-3-phosphate 3-phosphatidyltransferase, EC 2.7.8.5
   CDP-1,2-diisoheptadecanoylglycerol (15-methyl-hexadecanoyl, iso-C17) + Glycerol 3-phosphate → CMP + proton + Phosphatidylglycerophosphate (15-methyl-hexadecanoyl, iso-C17)  (cytosol)
   Genes: SYU_RS09980

95. isoheptadecanoyl-Phosphatidylglycerophosphate phosphohydrolase, EC 3.1.3.27
   Water + Phosphatidylglycerophosphate (15-methyl-hexadecanoyl, iso-C17) → Phosphatidylglycerol (15-methyl-hexadecanoyl, iso-C17) + hydrogenphosphate  (cytosol)

96. isoheptadecanoyl-CDPdiacylglycerol-serine O-phosphatidyltransferase, EC 2.7.8.8
   CDP-1,2-diisoheptadecanoylglycerol (15-methyl-hexadecanoyl, iso-C17) + L-serine → CMP + proton + Phosphatidylserine (15-methyl-hexadecanoyl, iso-C17)  (cytosol)

97. isoheptadecanoyl-phosphatidylserine decarboxylase, EC 4.1.1.65
   proton + Phosphatidylserine (15-methyl-hexadecanoyl, iso-C17) → Carbon dioxide + Phosphatidylethanolamine (15-methyl-hexadecanoyl, iso-C17)  (cytosol)

98. isoheptadecanoyl-phosphatidic acid phosphatase, EC 3.1.3.4
   Water + 1,2-diisoheptadecanoyl-sn-glycerol 3-phosphate (15-methyl-hexadecanoyl, iso-C17) → 1,2-Diisoheptadecanoyl-sn-glycerol + hydrogenphosphate  (cytosol)

99. isoheptadecanoyl-Diacylglycerol kinase, EC 2.7.1.107
   1,2-Diisoheptadecanoyl-sn-glycerol + ATP → ADP + proton + 1,2-diisoheptadecanoyl-sn-glycerol 3-phosphate (15-methyl-hexadecanoyl, iso-C17)  (cytosol)
   Genes: SYU_RS11375

100. glycerol-3-phosphate cytidylyltransferase, EC 2.7.7.39
   CTP + Glycerol 3-phosphate + proton → CDPglycerol + Diphosphate  (cytosol)
   Genes: SYU_RS06915

101. Glycerol-3-Phosphate Dehydrogenase (NAD), EC 1.1.1.94
   Glycerol 3-phosphate + Nicotinamide adenine dinucleotide ⇌ Dihydroxyacetone phosphate + proton + Nicotinamide adenine dinucleotide - reduced  (cytosol)
   Genes: SYU_RS10910

102. Alkaline Phosphatase, EC 3.1.3.1
   Dihydroxyacetone phosphate + Water → glycerone + hydrogenphosphate  (cytosol)
   Genes: SYU_RS16825

103. glycerol-3-phosphate dehydrogenase (NADP), EC 1.1.1.94
   Glycerol 3-phosphate + Nicotinamide adenine dinucleotide phosphate → Dihydroxyacetone phosphate + proton + Nicotinamide adenine dinucleotide phosphate - reduced  (cytosol)
   Genes: SYU_RS10910

104. glycerol-3-phosphate dehydrogenase (ubiquinone-8), EC 1.1.99.5
   Glycerol 3-phosphate + Ubiquinone-8 → Dihydroxyacetone phosphate + Ubiquinol-8  (cytosol)
   Genes: SYU_RS10065

105. glycerol-3-phosphate dehydrogenase (menaquinone-8), EC 1.1.99.5
   Glycerol 3-phosphate + Menaquinone 8 → Dihydroxyacetone phosphate + Menaquinol 8  (cytosol)
   Genes: SYU_RS10065

106. glycerol-3-phosphate dehydrogenase (demethylmenaquinone-8), EC 1.1.99.5
   2-Demethylmenaquinone 8 + Glycerol 3-phosphate → 2-Demethylmenaquinol 8 + Dihydroxyacetone phosphate  (cytosol)
   Genes: SYU_RS10065

107. glycerol 3 phosphate dehydrogenase FAD irreversible
   Flavin adenine dinucleotide oxidized + Glycerol 3-phosphate → Dihydroxyacetone phosphate + Flavin adenine dinucleotide reduced  (cytosol)
   Genes: SYU_RS10065

108. Phosphatidylserine syntase (n-C18:0), EC 2.7.8.8
   CDP-1,2-dioctadecanoylglycerol + L-serine → CMP + proton + phosphatidylserine (dioctadecanoyl, n-C18:0)  (cytosol)

109. Phosphatidylserine decarboxylase (n-C18:0), EC 4.1.1.65
   proton + phosphatidylserine (dioctadecanoyl, n-C18:0) → Carbon dioxide + phosphatidylethanolamine (dioctadecanoyl, n-C18:0)  (cytosol)

110. anteisopentadecanoyl-UDP-glucosyltransferase (monoglucosyl)
   1,2-Dianteisopentadecanoyl-sn-glycerol + UDPglucose ⇌ proton + Monoglucosyl-1,2 dianteisopentadecanoylglycerol + UDP  (cytosol)
   Genes: SYU_RS08655

111. anteisopentadecanoyl-UDP-glucosyltransferase (diglucosyl)
   Monoglucosyl-1,2 dianteisopentadecanoylglycerol + UDPglucose ⇌ Diglucosyl-1,2 dianteisopentadecanoylglycerol + proton + UDP  (cytosol)
   Genes: SYU_RS08655

112. 6-carboxyhexanoate-CoA ligase, EC 6.2.1.14
   ATP + Coenzyme A + Pimelate → AMP + Pimeloyl-CoA + Diphosphate  (cytosol)

113. diacylglycerol kinase (n-C12:0), EC 2.7.1.107
   1,2-Diacyl-sn-glycerol (didodecanoyl, n-C12:0) + ATP → ADP + proton + 1,2-didodecanoyl-sn-glycerol 3-phosphate  (cytosol)
   Genes: SYU_RS11375

114. diacylglycerol kinase (n-C14:0), EC 2.7.1.107
   1,2-Diacyl-sn-glycerol (ditetradecanoyl, n-C14:0) + ATP → ADP + proton + 1,2-ditetradecanoyl-sn-glycerol 3-phosphate  (cytosol)
   Genes: SYU_RS11375

115. diacylglycerol kinase (n-C14:1), EC 2.7.1.107
   1,2-Diacyl-sn-glycerol (ditetradec-7-enoyl, n-C14:1) + ATP → ADP + proton + 1,2-ditetradec-7-enoyl-sn-glycerol 3-phosphate  (cytosol)
   Genes: SYU_RS11375

116. diacylglycerol kinase (n-C16:0), EC 2.7.1.107
   1,2-Diacyl-sn-glycerol (dihexadecanoyl, n-C16:0) + ATP → ADP + proton + 1,2-dihexadecanoyl-sn-glycerol 3-phosphate  (cytosol)
   Genes: SYU_RS11375

117. diacylglycerol kinase (n-C16:1), EC 2.7.1.107
   1,2-Diacyl-sn-glycerol (dihexadec-9-enoyl, n-C16:1) + ATP → ADP + proton + 1,2-dihexadec-9-enoyl-sn-glycerol 3-phosphate  (cytosol)
   Genes: SYU_RS11375

118. diacylglycerol kinase (n-C18:1), EC 2.7.1.107
   1,2-Diacyl-sn-glycerol (dioctadec-11-enoyl, n-C18:1) + ATP → ADP + proton + 1,2-dioctadec-11-enoyl-sn-glycerol 3-phosphate  (cytosol)
   Genes: SYU_RS11375

119. Glycerophosphodiester Phosphodiesterase (Glycerophosphocholine), EC 3.1.4.2, 3.1.4.46
   sn-Glycero-3-phosphocholine + Water → Choline + Glycerol 3-phosphate + proton  (cytosol)
   Genes: (SYU_RS17395 or SYU_RS09160) or (SYU_RS04930 or SYU_RS12105 or SYU_RS08375)

120. anteisopentadecanoyl-Diacylglycerol kinase, EC 2.7.1.107
   1,2-Dianteisopentadecanoyl-sn-glycerol + ATP → ADP + proton + 1,2-dianteisopentadecanoyl-sn-glycerol 3-phosphate (12-methyl-tetradecanoyl, anteiso-C15)  (cytosol)
   Genes: SYU_RS11375

121. isohexadecanoyl-Diacylglycerol kinase, EC 2.7.1.107
   1,2-Diisohexadecanoyl-sn-glycerol + ATP → ADP + proton + 1,2-diisohexadecanoyl-sn-glycerol 3-phosphate (14-methyl-pentadecanoyl, iso-C16)  (cytosol)
   Genes: SYU_RS11375

122. isopentadecanoyl-Diacylglycerol kinase, EC 2.7.1.107
   1,2-Diisopentadecanoyl-sn-glycerol + ATP → ADP + proton + 1,2-diisopentadecanoyl-sn-glycerol 3-phosphate (13-methyl-tetradecanoyl, iso-C15)  (cytosol)
   Genes: SYU_RS11375

123. isotetradecanoyl-Diacylglycerol kinase, EC 2.7.1.107
   1,2-Diisotetradecanoyl-sn-glycerol + ATP → ADP + proton + 1,2-diisotetradecanoyl-sn-glycerol 3-phosphate (12-methyl-tridecanoyl, iso-C14)  (cytosol)
   Genes: SYU_RS11375

124. Lysophospholipase L1 (2-acylglycerophosphoethanolamine, n-C12:0), EC 3.1.1.5
   1-Acyl-sn-glycero-3-phosphoethanolamine (n-C12:0) + Water → laurate + sn-Glycero-3-phosphoethanolamine + proton  (cytosol)
   Genes: SYU_RS12315 or SYU_RS10070

125. Glycerophosphodiester phosphodiesterase (Glycerophosphoethanolamine), EC 3.1.4.46
   sn-Glycero-3-phosphoethanolamine + Water → Ethanolamine + Glycerol 3-phosphate + proton  (cytosol)
   Genes: (SYU_RS09160 or SYU_RS17395) or (SYU_RS12105 or SYU_RS04930 or SYU_RS08375)

126. Lysophospholipase L1 (2-acylglycerophosphoethanolamine, n-C14:0), EC 3.1.1.5
   1-Acyl-sn-glycero-3-phosphoethanolamine (n-C14:0) + Water → sn-Glycero-3-phosphoethanolamine + proton + tetradecanoate (n-C14:0)  (cytosol)
   Genes: SYU_RS12315 or SYU_RS10070

127. Lysophospholipase L1 (2-acylglycerophosphoethanolamine, n-C14:1), EC 3.1.1.5
   1-Acyl-sn-glycero-3-phosphoethanolamine (n-C14:1) + Water → sn-Glycero-3-phosphoethanolamine + proton + tetradecenoate (n-C14:1)  (cytosol)
   Genes: SYU_RS10070 or SYU_RS12315

128. Lysophospholipase L1 (2-acylglycerophosphoethanolamine, n-C16:0), EC 3.1.1.5
   1-Acyl-sn-glycero-3-phosphoethanolamine (n-C16:0) + Water → sn-Glycero-3-phosphoethanolamine + proton + Hexadecanoate (n-C16:0)  (cytosol)
   Genes: SYU_RS10070 or SYU_RS12315

129. Lysophospholipase L1 (2-acylglycerophosphoethanolamine, n-C16:1), EC 3.1.1.5
   1-Acyl-sn-glycero-3-phosphoethanolamine (n-C16:1) + Water → sn-Glycero-3-phosphoethanolamine + proton + Hexadecenoate (n-C16:1)  (cytosol)
   Genes: SYU_RS12315 or SYU_RS10070

130. Lysophospholipase L1 (2-acylglycerophosphoethanolamine, n-C18:0), EC 3.1.1.5
   1-Acyl-sn-glycero-3-phosphoethanolamine (n-C18:0) + Water → sn-Glycero-3-phosphoethanolamine + proton + octadecanoate (n-C18:0)  (cytosol)
   Genes: SYU_RS10070 or SYU_RS12315

131. Lysophospholipase L1 (2-acylglycerophosphoethanolamine, n-C18:1), EC 3.1.1.5
   1-Acyl-sn-glycero-3-phosphoethanolamine (n-C18:1) + Water → sn-Glycero-3-phosphoethanolamine + proton + octadecenoate (n-C18:1)  (cytosol)
   Genes: SYU_RS10070 or SYU_RS12315

132. Lysophospholipase L1 (2-acylglycerophosphoglycerol, n-C12:0), EC 3.1.1.5
   1-Acyl-sn-glycero-3-phosphoglycerol (n-C12:0) + Water → laurate + Glycerophosphoglycerol + proton  (cytosol)
   Genes: SYU_RS10070 or SYU_RS12315

133. Glycerophosphodiester phosphodiesterase (Glycerophosphoglycerol), EC 3.1.4.46
   Glycerophosphoglycerol + Water → Glycerol 3-phosphate + Glycerol + proton  (cytosol)
   Genes: (SYU_RS17395 or SYU_RS09160) or (SYU_RS04930 or SYU_RS12105 or SYU_RS08375)

134. Lysophospholipase L1 (2-acylglycerophosphoglycerol, n-C14:0), EC 3.1.1.5
   1-Acyl-sn-glycero-3-phosphoglycerol (n-C14:0) + Water → Glycerophosphoglycerol + proton + tetradecanoate (n-C14:0)  (cytosol)
   Genes: SYU_RS12315 or SYU_RS10070

135. Lysophospholipase L1 (2-acylglycerophosphoglycerol, n-C14:1), EC 3.1.1.5
   1-Acyl-sn-glycero-3-phosphoglycerol (n-C14:1) + Water → Glycerophosphoglycerol + proton + tetradecenoate (n-C14:1)  (cytosol)
   Genes: SYU_RS10070 or SYU_RS12315

136. Lysophospholipase L1 (2-acylglycerophosphoglycerol, n-C16:0), EC 3.1.1.5
   1-Acyl-sn-glycero-3-phosphoglycerol (n-C16:0) + Water → Glycerophosphoglycerol + proton + Hexadecanoate (n-C16:0)  (cytosol)
   Genes: SYU_RS12315 or SYU_RS10070

137. Lysophospholipase L1 (2-acylglycerophosphoglycerol, n-C16:1), EC 3.1.1.5
   1-Acyl-sn-glycero-3-phosphoglycerol (n-C16:1) + Water → Glycerophosphoglycerol + proton + Hexadecenoate (n-C16:1)  (cytosol)
   Genes: SYU_RS12315 or SYU_RS10070

138. Lysophospholipase L1 (2-acylglycerophosphoglycerol, n-C18:0), EC 3.1.1.5
   1-Acyl-sn-glycero-3-phosphoglycerol (n-C18:0) + Water → Glycerophosphoglycerol + proton + octadecanoate (n-C18:0)  (cytosol)
   Genes: SYU_RS10070 or SYU_RS12315

139. Lysophospholipase L1 (2-acylglycerophosphoglycerol, n-C18:1), EC 3.1.1.5
   1-Acyl-sn-glycero-3-phosphoglycerol (n-C18:1) + Water → Glycerophosphoglycerol + proton + octadecenoate (n-C18:1)  (cytosol)
   Genes: SYU_RS10070 or SYU_RS12315

140. Lysophospholipase L2 (2-acylglycerophosphotidate, n-C12:0), EC 3.1.1.5
   2-dodecanoyl-sn-glycerol 3-phosphate + Water → laurate + Glycerol 3-phosphate + 2 proton  (cytosol)
   Genes: SYU_RS10070 or SYU_RS12315

141. Lysophospholipase L2 (2-acylglycerophosphotidate, n-C14:0), EC 3.1.1.5
   2-tetradecanoyl-sn-glycerol 3-phosphate + Water → Glycerol 3-phosphate + 2 proton + tetradecanoate (n-C14:0)  (cytosol)
   Genes: SYU_RS10070 or SYU_RS12315

142. Lysophospholipase L2 (2-acylglycerophosphotidate, n-C14:1), EC 3.1.1.5
   2-tetradec-7-enoyl-sn-glycerol 3-phosphate + Water → Glycerol 3-phosphate + 2 proton + tetradecenoate (n-C14:1)  (cytosol)
   Genes: SYU_RS10070 or SYU_RS12315

143. Lysophospholipase L2 (2-acylglycerophosphotidate, n-C16:0), EC 3.1.1.5
   2-hexadecanoyl-sn-glycerol 3-phosphate + Water → Glycerol 3-phosphate + 2 proton + Hexadecanoate (n-C16:0)  (cytosol)
   Genes: SYU_RS10070 or SYU_RS12315

144. Lysophospholipase L2 (2-acylglycerophosphotidate, n-C16:1), EC 3.1.1.5
   2-hexadec-9-enoyl-sn-glycerol 3-phosphate + Water → Glycerol 3-phosphate + 2 proton + Hexadecenoate (n-C16:1)  (cytosol)
   Genes: SYU_RS12315 or SYU_RS10070

145. Lysophospholipase L2 (2-acylglycerophosphotidate, n-C18:0), EC 3.1.1.5
   2-octadecanoyl-sn-glycerol 3-phosphate + Water → Glycerol 3-phosphate + 2 proton + octadecanoate (n-C18:0)  (cytosol)
   Genes: SYU_RS10070 or SYU_RS12315

146. Lysophospholipase L2 (2-acylglycerophosphotidate, n-C18:1), EC 3.1.1.5
   2-octadec-11-enoyl-sn-glycerol 3-phosphate + Water → Glycerol 3-phosphate + 2 proton + octadecenoate (n-C18:1)  (cytosol)
   Genes: SYU_RS12315 or SYU_RS10070

147. Lysophospholipase L2 (2-acylglycerophosphoethanolamine, n-C12:0), EC 3.1.1.5
   2-Acyl-sn-glycero-3-phosphoethanolamine (n-C12:0) + Water → laurate + sn-Glycero-3-phosphoethanolamine + proton  (cytosol)
   Genes: SYU_RS10070 or SYU_RS12315

148. Lysophospholipase L2 (2-acylglycerophosphoethanolamine, n-C14:0), EC 3.1.1.5
   2-Acyl-sn-glycero-3-phosphoethanolamine (n-C14:0) + Water → sn-Glycero-3-phosphoethanolamine + proton + tetradecanoate (n-C14:0)  (cytosol)
   Genes: SYU_RS12315 or SYU_RS10070

149. Lysophospholipase L2 (2-acylglycerophosphoethanolamine, n-C14:1), EC 3.1.1.5
   2-Acyl-sn-glycero-3-phosphoethanolamine (n-C14:1) + Water → sn-Glycero-3-phosphoethanolamine + proton + tetradecenoate (n-C14:1)  (cytosol)
   Genes: SYU_RS10070 or SYU_RS12315

150. Lysophospholipase L2 (2-acylglycerophosphoethanolamine, n-C16:0), EC 3.1.1.5
   2-Acyl-sn-glycero-3-phosphoethanolamine (n-C16:0) + Water → sn-Glycero-3-phosphoethanolamine + proton + Hexadecanoate (n-C16:0)  (cytosol)
   Genes: SYU_RS12315 or SYU_RS10070

151. Lysophospholipase L2 (2-acylglycerophosphoethanolamine, n-C16:1), EC 3.1.1.5
   2-Acyl-sn-glycero-3-phosphoethanolamine (n-C16:1) + Water → sn-Glycero-3-phosphoethanolamine + proton + Hexadecenoate (n-C16:1)  (cytosol)
   Genes: SYU_RS12315 or SYU_RS10070

152. Lysophospholipase L2 (2-acylglycerophosphoethanolamine, n-C18:0), EC 3.1.1.5
   2-Acyl-sn-glycero-3-phosphoethanolamine (n-C18:0) + Water → sn-Glycero-3-phosphoethanolamine + proton + octadecanoate (n-C18:0)  (cytosol)
   Genes: SYU_RS10070 or SYU_RS12315

153. Lysophospholipase L2 (2-acylglycerophosphoethanolamine, n-C18:1), EC 3.1.1.5
   2-Acyl-sn-glycero-3-phosphoethanolamine (n-C18:1) + Water → sn-Glycero-3-phosphoethanolamine + proton + octadecenoate (n-C18:1)  (cytosol)
   Genes: SYU_RS10070 or SYU_RS12315

154. Lysophospholipase L2 (2-acylglycerophosphoglycerol, n-C12:0), EC 3.1.1.5
   2-Acyl-sn-glycero-3-phosphoglycerol (n-C12:0) + Water → laurate + Glycerophosphoglycerol + proton  (cytosol)
   Genes: SYU_RS10070 or SYU_RS12315

155. Lysophospholipase L2 (2-acylglycerophosphoglycerol, n-C14:0), EC 3.1.1.5
   2-Acyl-sn-glycero-3-phosphoglycerol (n-C14:0) + Water → Glycerophosphoglycerol + proton + tetradecanoate (n-C14:0)  (cytosol)
   Genes: SYU_RS12315 or SYU_RS10070

156. Lysophospholipase L2 (2-acylglycerophosphoglycerol, n-C14:1), EC 3.1.1.5
   2-Acyl-sn-glycero-3-phosphoglycerol (n-C14:1) + Water → Glycerophosphoglycerol + proton + tetradecenoate (n-C14:1)  (cytosol)
   Genes: SYU_RS10070 or SYU_RS12315

157. Lysophospholipase L2 (2-acylglycerophosphoglycerol, n-C16:0), EC 3.1.1.5
   2-Acyl-sn-glycero-3-phosphoglycerol (n-C16:0) + Water → Glycerophosphoglycerol + proton + Hexadecanoate (n-C16:0)  (cytosol)
   Genes: SYU_RS10070 or SYU_RS12315

158. Lysophospholipase L2 (2-acylglycerophosphoglycerol, n-C16:1), EC 3.1.1.5
   2-Acyl-sn-glycero-3-phosphoglycerol (n-C16:1) + Water → Glycerophosphoglycerol + proton + Hexadecenoate (n-C16:1)  (cytosol)
   Genes: SYU_RS12315 or SYU_RS10070

159. Lysophospholipase L2 (2-acylglycerophosphoglycerol, n-C18:0), EC 3.1.1.5
   2-Acyl-sn-glycero-3-phosphoglycerol (n-C18:0) + Water → Glycerophosphoglycerol + proton + octadecanoate (n-C18:0)  (cytosol)
   Genes: SYU_RS12315 or SYU_RS10070

160. Lysophospholipase L2 (2-acylglycerophosphoglycerol, n-C18:1), EC 3.1.1.5
   2-Acyl-sn-glycero-3-phosphoglycerol (n-C18:1) + Water → Glycerophosphoglycerol + proton + octadecenoate (n-C18:1)  (cytosol)
   Genes: SYU_RS12315 or SYU_RS10070

Subsystem: Glycerophospholipid metabolism